One subsystem of RAW264_7_finalmodel (mabouelkheirdepauw/modelwithlactateandacetate), a genome-scale metabolic model of Mus musculus: 31 reactions.

1. R group coenzyme a ligase
   R total + Coenzyme A <=> R total Coenzyme A  (cytoplasm)

2. R group to palmitate conversion
   R total Coenzyme A <=> Palmitoyl-CoA (n-C16:0CoA)  (cytoplasm)

3. R group artificial flux
   Palmitoyl-CoA (n-C16:0CoA) => R group 1 Coenzyme A homo sapiens  (cytoplasm)

4. R total flux
   R group 1 Coenzyme A homo sapiens => R total Coenzyme A  (cytoplasm)

5. R total flux 3 position
   R group 1 Coenzyme A homo sapiens + R group 2 Coenzyme A homo sapiens => 2 R total 3 Coenzyme A  (cytoplasm)

6. R group to palmitate conversion
   R total 3 Coenzyme A <=> Palmitoyl-CoA (n-C16:0CoA)  (cytoplasm)

7. R group to palmitate conversion
   R total 2 coenzyme A <=> Palmitoyl-CoA (n-C16:0CoA)  (cytoplasm)

8. R group coenzyme a ligase
   R total 2 position + Coenzyme A <=> R total 2 coenzyme A  (cytoplasm)

9. R group artificial flux (C16:1)
   Flavin adenine dinucleotide reduced [mitochondrion] + Hexadecenoyl-CoA (n-C16:1CoA) [cytoplasm] => R group 1 Coenzyme A homo sapiens [cytoplasm] + Flavin adenine dinucleotide oxidized [mitochondrion]

10. R group artificial flux
   Tetradecanoyl-CoA (n-C14:0CoA) => 0.875 R group 1 Coenzyme A homo sapiens  (cytoplasm)

11. R group artificial flux
   3 Flavin adenine dinucleotide reduced [mitochondrion] + 2 H+ [mitochondrion] + 2 Nicotinamide adenine dinucleotide phosphate - reduced [mitochondrion] + timnodonyl coenzyme A [cytoplasm] => 1.25 R group 2 Coenzyme A homo sapiens [cytoplasm] + 3 Flavin adenine dinucleotide oxidized [mitochondrion] + 2 Nicotinamide adenine dinucleotide phosphate [mitochondrion]

12. R group artificial flux
   docosa-4;7;10;13;16-pentaenoyl coenzyme A [cytoplasm] + 3 Flavin adenine dinucleotide reduced [mitochondrion] + 2 H+ [mitochondrion] + 2 Nicotinamide adenine dinucleotide phosphate - reduced [mitochondrion] => 1.375 R group 2 Coenzyme A homo sapiens [cytoplasm] + 3 Flavin adenine dinucleotide oxidized [mitochondrion] + 2 Nicotinamide adenine dinucleotide phosphate [mitochondrion]

13. R group artificial flux
   cervonyl coenzyme A [cytoplasm] + 3 Flavin adenine dinucleotide reduced [mitochondrion] + 3 H+ [mitochondrion] + 3 Nicotinamide adenine dinucleotide phosphate - reduced [mitochondrion] => 1.375 R group 2 Coenzyme A homo sapiens [cytoplasm] + 3 Flavin adenine dinucleotide oxidized [mitochondrion] + 3 Nicotinamide adenine dinucleotide phosphate [mitochondrion]

14. R group artificial flux
   Stearoyl-CoA (n-C18:0CoA) => 1.125 R group 3 Coenzyme A homo sapiens  (cytoplasm)

15. R total flux
   R group 3 Coenzyme A homo sapiens => R total Coenzyme A  (cytoplasm)

16. R group artificial flux
   Flavin adenine dinucleotide reduced [mitochondrion] + Octadecenoyl-CoA (n-C18:1CoA) [cytoplasm] => 1.125 R group 3 Coenzyme A homo sapiens [cytoplasm] + Flavin adenine dinucleotide oxidized [mitochondrion]

17. R group artificial flux
   Flavin adenine dinucleotide reduced [mitochondrion] + vaccenyl coenzyme A [cytoplasm] => 1.125 R group 3 Coenzyme A homo sapiens [cytoplasm] + Flavin adenine dinucleotide oxidized [mitochondrion]

18. R group artificial flux
   2 Flavin adenine dinucleotide reduced [mitochondrion] + linoelaidyl coenzyme A [cytoplasm] => 1.125 R group 3 Coenzyme A homo sapiens [cytoplasm] + 2 Flavin adenine dinucleotide oxidized [mitochondrion]

19. R group artificial flux
   Flavin adenine dinucleotide reduced [mitochondrion] + Hexadecenoyl-CoA (n-C16:1CoA) [cytoplasm] => R group 4 Coenzyme A homo sapiens [cytoplasm] + Flavin adenine dinucleotide oxidized [mitochondrion]

20. R total flux
   R group 4 Coenzyme A homo sapiens => R total Coenzyme A  (cytoplasm)

21. R group artificial flux
   Flavin adenine dinucleotide reduced [mitochondrion] + Octadecenoyl-CoA (n-C18:1CoA) [cytoplasm] => 1.125 R group 4 Coenzyme A homo sapiens [cytoplasm] + Flavin adenine dinucleotide oxidized [mitochondrion]

22. R group artificial flux
   2 Flavin adenine dinucleotide reduced [mitochondrion] + linoelaidyl coenzyme A [cytoplasm] => 1.125 R group 4 Coenzyme A homo sapiens [cytoplasm] + 2 Flavin adenine dinucleotide oxidized [mitochondrion]

23. R group artificial flux
   Flavin adenine dinucleotide reduced [mitochondrion] + nervonyl coenzyme A [cytoplasm] => 1.5 R group 4 Coenzyme A homo sapiens [cytoplasm] + Flavin adenine dinucleotide oxidized [mitochondrion]

24. R group artificial flux
   Flavin adenine dinucleotide reduced [mitochondrion] + trans-Octadec-2-enoyl-CoA [cytoplasm] => 1.125 R group 4 Coenzyme A homo sapiens [cytoplasm] + Flavin adenine dinucleotide oxidized [mitochondrion]

25. R group artificial flux
   lignocericyl coenzyme A => 1.5 R group 5 Coenzyme A homo sapiens  (cytoplasm)

26. R total flux
   R group 5 Coenzyme A homo sapiens => R total Coenzyme A  (cytoplasm)

27. R group artificial flux
   Flavin adenine dinucleotide reduced [mitochondrion] + trans-Hexadec-2-enoyl-CoA [cytoplasm] => R group 6 Coenzyme A homo sapiens [cytoplasm] + Flavin adenine dinucleotide oxidized [mitochondrion]

28. R total flux
   R group 6 Coenzyme A homo sapiens => R total Coenzyme A  (cytoplasm)

29. R group to palmitate conversion
   R total Coenzyme A <=> Palmitoyl-CoA (n-C16:0CoA)  (mitochondrion)

30. R group to palmitate conversion
   R total 2 coenzyme A <=> Palmitoyl-CoA (n-C16:0CoA)  (mitochondrion)

31. R group to palmitate conversion
   R total 3 Coenzyme A <=> Palmitoyl-CoA (n-C16:0CoA)  (mitochondrion)

Subsystem: R Group Synthesis